output_orthofinder_from_CFT073 (PaulineGHG/aucomana): tRNA processing
Organism: an organism or community that the file does not name
10 reactions and 5 genes.

1. Ribonuclease P protein component
   a tRNA precursor with a 5' extension and a short 3' extension + H2O => a tRNA precursor with a short 3' extension + a tRNA fragment  (cytosol)
   Genes: EC042_4060

2. Ribonuclease PH
   a tRNA precursor with a short 3' extension + phosphate => an uncharged tRNA + a ribonucleoside diphosphate  (cytosol)
   Genes: EC042_3949

3. Ribonuclease D
   a tRNA precursor with a short 3' extension => an uncharged tRNA + a nucleoside 5'-monophosphate  (cytosol)
   Genes: EC042_1969

4. Exoribonuclease II
   a tRNA precursor with a 5' extension and a long 3' trailer + H2O => a tRNA precursor with a 5' extension + a ribonucleoside 5'-monophosphate  (cytosol)
   Genes: EC042_1412

5. Ribonuclease P protein component
   a tRNA precursor with a 5' extension + H2O => an uncharged tRNA + a tRNA fragment  (cytosol)
   Genes: EC042_4060

6. Ribonuclease E
   a polycistronic tRNA precursor + H2O => a tRNA precursor with a 5' extension and a long 3' trailer + a polycistronic tRNA precursor  (cytosol)
   Genes: EC042_1153

7. Ribonuclease E
   a polycistronic tRNA precursor + H2O => a tRNA precursor with a 5' extension and a short 3' extension + a polycistronic tRNA precursor  (cytosol)
   Genes: EC042_1153

8. Ribonuclease PH
   a tRNA precursor with a 5' extension and a short 3' extension + phosphate => a tRNA precursor with a 5' extension + a ribonucleoside diphosphate  (cytosol)
   Genes: EC042_3949

9. Ribonuclease D
   a tRNA precursor with a 5' extension and a short 3' extension => a tRNA precursor with a 5' extension + a ribonucleoside 5'-monophosphate  (cytosol)
   Genes: EC042_1969

10. Exoribonuclease II
   a tRNA precursor with a 5' extension and a long 3' trailer + H2O => a tRNA precursor with a 5' extension and a short 3' extension + a nucleoside 5'-monophosphate  (cytosol)
   Genes: EC042_1412

Genes: EC042_4060, EC042_1412, EC042_1153, EC042_3949, EC042_1969